One subsystem of KBase model GCF_000027345.1, a genome-scale metabolic model of Mycoplasmoides pneumoniae M129: 3 reactions and 1 gene.
The model file names no subsystems; reactions are grouped by the subsystem or pathway that their identifiers have in BiGG, VMH, KEGG or MetaCyc, so a group may be only a fragment of its pathway.

- NAD + D-mannitol-1-phosphate <=> NADH + H+ + D-fructose-6-phosphate in the cytosol. D-Mannitol-1-phosphate:NAD+ 5-oxidoreductase (EC 1.1.1.17), encoded by MPN652.
- CO2 + 2 NH3 + Ureidoglycolate => 2 H2O + 2 H+ + Allantoate in the cytosol. allantoate amidohydrolase (EC 3.5.3.9), no gene assigned.
- 2 H+ + UMP + N-Acetyl-D-glucosamine1-phosphate => H2O + UDP-N-acetylglucosamine in the cytosol. UDP-N-acetyl-D-glucosamine pyrophosphohydrolase (periplasm) (EC 3.6.1.45), no gene assigned.

Subsystem: Alternate Carbon Metabolism